Pathway: Streptomycin biosynthesis - Enterobacter ludwigii EN-119
KEGG pathway elg00521
Organism: Enterobacter ludwigii EN-119 (Prokaryotes > Bacteria > Enterobacteria > Enterobacter)
Genes are placed on KEGG's reference pathway by orthology. The organism may not use every step.
Class: Metabolism > Biosynthesis of other secondary metabolites

Streptomycin is an aminocyclitol-aminoglycoside antibiotic produced by Streptomyces griseus. Streptomycin consists of aminocyclitol (streptidine), 6-deoxyhexose (streptose), and N-methyl-L-glucosamine moieties, which are formed by independent biosynthetic pathways. All of the moieties are derived from D-glucose. The streptidine moiety is synthesized via myo-inositol, which is then oxidized at C-1 and transaminated to give scyllo-inosamine. After phosphorylation, the compound is transamidinated by arginine. The same procedure is repeated at the C-3 position. The streptose moiety is made from D-glucose via a dTDP-glucose pathway. The exact biosynthetic route for the N-methyl-L-glucosamine moiety is unknown, though the biosynthetic gene cluster have been proposed.

## Reactions
* D-Glucose 1-phosphate => dTDP-glucose. dTTP + D-Glucose 1-phosphate <=> Diphosphate + dTDP-glucose (R02328, EC 2.7.7.24). Catalysed by glucose-1-phosphate thymidylyltransferase: BH714_10850.
* dTDP-4-oxo-6-deoxy-D-glucose <=> dTDP-4-dehydro-beta-L-rhamnose (R06514, EC 5.1.3.13). Catalysed by dTDP-4-dehydrorhamnose 3,5-epimerase: BH714_10885.
* D-Glucose 1-phosphate <=> D-Glucose 6-phosphate (R08639, EC 5.4.2.2). Catalysed by phosphoglucomutase: BH714_02385.
* 1D-myo-Inositol 3-phosphate => myo-Inositol. 1D-myo-Inositol 3-phosphate + H2O <=> myo-Inositol + Orthophosphate (R01187, EC 3.1.3.25). Catalysed by myo-inositol-1(or 4)-monophosphatase: BH714_12985.
* myo-Inositol => 2,4,6/3,5-Pentahydroxycyclohexanone. myo-Inositol + NAD+ <=> 2,4,6/3,5-Pentahydroxycyclohexanone + NADH + H+ (R01183, EC 1.1.1.18). Catalysed by myo-inositol 2-dehydrogenase / D-chiro-inositol 1-dehydrogenase: BH714_12735.
* D-Glucose => D-Glucose 6-phosphate. ATP + D-Glucose <=> ADP + D-Glucose 6-phosphate (R00299, EC 2.7.1.2). Catalysed by glucokinase: BH714_12265.
